One subsystem of 180311.0 (lanl/friendlyNets), a genome-scale metabolic model of Hespellia stercorisuis: 3 reactions.
The model file names no subsystems; reactions are grouped by the subsystem or pathway that their identifiers have in BiGG, VMH, KEGG or MetaCyc, so a group may be only a fragment of its pathway.

1. RXN-9277, EC 1.14.13.-
   NADPH + O2 + H+ + 3-Octaprenyl-4-hydroxybenzoate => 3,4-dihydroxy-5-all-trans-octaprenylbenzoate + H2O + NADP  (cytosol)

2. 3-octaprenyl-4,5-dihydroxybenzoate methyltransferase, EC 2.1.1.114
   S-Adenosyl-L-methionine + 3,4-dihydroxy-5-all-trans-octaprenylbenzoate => S-Adenosyl-homocysteine + H+ + 3-(3,7,11,15,19,23-octamethyltetracosa-2,6,10,14,18,22-hexaenyl) -4-hydroxy-5-methoxy-benzoic acid  (cytosol)

3. RXN-9283, EC 4.1.1.-
   3-(3,7,11,15,19,23-octamethyltetracosa-2,6,10,14,18,22-hexaenyl) -4-hydroxy-5-methoxy-benzoic acid + H+ => CO2 + 2-Octaprenyl-6-methoxyphenol  (cytosol)

Subsystem: ubiquinol-8 biosynthesis (eukaryotic)